Thiamine metabolism in Saccharomyces cerevisiae S288C
Subsystem of Results_151012_glucose_0.25_iMM904_NADcorrected_1127_FTHFLm (tlawrence3/Tasmanian-Devil), a genome-scale metabolic model of Saccharomyces cerevisiae S288C. It holds 5 reactions and 2 genes.
The model file names no subsystems; reactions are grouped by the subsystem or pathway that their identifiers have in BiGG, VMH, KEGG or MetaCyc, so a group may be only a fragment of its pathway.

- 2 H2O + Thiamine_diphosphate -> H + 2 Phosphate + Thiamin in the extracellular space. Thiamin diphosphatase  extracellular (EC 3.1.3.2), encoded by PHO3.
- H2O + Thiamin_monophosphate -> Phosphate + Thiamin in the cytosol. Thiamin phosphatase (EC 3.1.3.2), no gene assigned.
- ATP + Thiamin -> AMP + H + Thiamine_diphosphate in the cytosol. Thiamine diphosphokinase (EC 2.7.6.2), encoded by THI80.
- ATP + Thiamine_diphosphate -> ADP + Thiamin_triphosphate in the cytosol. Thiamine diphosphate kinase (EC 2.7.4.15, 2.7.6.2), encoded by THI80.
- H2O + Thiamin_monophosphate -> Phosphate + Thiamin in the extracellular space. Thiamin phosphatase  extracellular (EC 3.1.3.2), encoded by PHO3.

Genes: PHO3, THI80